Histidine metabolism in an organism or community that the file does not name
Subsystem of AAA027E14 (celawson87/reverseEcology), a genome-scale metabolic model of an organism or community that the file does not name. It holds 3 reactions and 5 genes.
The model file names no subsystems; reactions are grouped by the subsystem or pathway that their identifiers have in BiGG, VMH, KEGG or MetaCyc, so a group may be only a fragment of its pathway.

- H2O + NAD + Imidazole acetaldehyde => NADH + 2 H+ + 4-Imidazoleacetate in the cytosol. Imidazole acetaldehyde:NAD+ oxidoreductase (EC 1.2.1.3), encoded by AAA027E14_CDS_1236 or AAA027E14_CDS_1011.
- L-Glutamine + phosphoribulosylformimino-AICAR-phosphate => L-Glutamate + H+ + D-erythro-imidazol-glycerol-phosphate + AICAR in the cytosol. Imidazole-glycerol-3-phosphate synthase (EC 2.4.2.-, 4.1.3.-, 4.3.2.10), encoded by AAA027E14_CDS_1449 and AAA027E14_CDS_648.
- L-Glutamate + 5-Formiminotetrahydrofolate <=> Tetrahydrofolate + N-Formimino-L-glutamate in the cytosol. 5-Formiminotetrahydrofolate:L-glutamate N-formiminotransferase (EC 2.1.2.5), encoded by AAA027E14_CDS_906.

Genes: AAA027E14_CDS_1236, AAA027E14_CDS_1011, AAA027E14_CDS_906, AAA027E14_CDS_1449, AAA027E14_CDS_648